Citrate cycle (TCA cycle) - Yersinia enterocolitica WA
KEGG pathway yew00020
Organism: Yersinia enterocolitica WA (Prokaryotes > Bacteria > Enterobacteria > Yersinia)
Projected from a reference pathway through KEGG orthologs, so not all of it need apply to this organism.
Class: Metabolism > Carbohydrate metabolism

The citrate cycle (TCA cycle, Krebs cycle) is an important aerobic pathway for the final steps of the oxidation of carbohydrates and fatty acids. The cycle starts with acetyl-CoA, the activated form of acetate, derived from glycolysis and pyruvate oxidation for carbohydrates and from beta oxidation of fatty acids. The two-carbon acetyl group in acetyl-CoA is transferred to the four-carbon compound of oxaloacetate to form the six-carbon compound of citrate. In a series of reactions two carbons in citrate are oxidized to CO2 and the reaction pathway supplies NADH for use in the oxidative phosphorylation and other metabolic processes. The pathway also supplies important precursor metabolites including 2-oxoglutarate. At the end of the cycle the remaining four-carbon part is transformed back to oxaloacetate. According to the genome sequence data, many organisms seem to lack genes for the full cycle, but contain genes for specific segments.

Citrate cycle (TCA cycle, Krebs cycle) (module M00009, complete in this genome)
1. Acetyl-CoA + Oxaloacetate <=> Citrate. Citrate + CoA <=> Acetyl-CoA + H2O + Oxaloacetate (R00351, EC 2.3.3.1). Catalysed by citrate synthase: gltA (CH47_2309).
2. Citrate <=> Isocitrate. Citrate <=> cis-Aconitate + H2O (R01325, EC 4.2.1.3). Catalysed by aconitate hydratase 2 / 2-methylisocitrate dehydratase: acnB (CH47_2780); aconitate hydratase A / 2-methylisocitrate dehydratase: acnA (CH47_1402). Then: Isocitrate <=> cis-Aconitate + H2O (R01900, EC 4.2.1.3). Catalysed by aconitate hydratase 2 / 2-methylisocitrate dehydratase: acnB; aconitate hydratase A / 2-methylisocitrate dehydratase: acnA. Alternatively: Citrate <=> Isocitrate (R01324, EC 4.2.1.3). Catalysed by aconitate hydratase 2 / 2-methylisocitrate dehydratase: acnB; aconitate hydratase A / 2-methylisocitrate dehydratase: acnA.
3. Isocitrate => 2-Oxoglutarate. Isocitrate + NADP+ <=> Oxalosuccinate + NADPH + H+ (R01899, EC 1.1.1.42). Catalysed by isocitrate dehydrogenase: icd (CH47_1122). Then: Oxalosuccinate <=> 2-Oxoglutarate + CO2 (R00268, EC 1.1.1.42). Catalysed by isocitrate dehydrogenase: icd. Alternatively: Isocitrate + NADP+ <=> 2-Oxoglutarate + CO2 + NADPH + H+ (R00267, EC 1.1.1.42). Catalysed by isocitrate dehydrogenase: icd.
4. 2-Oxoglutarate + Enzyme N6-(lipoyl)lysine => [Dihydrolipoyllysine-residue succinyltransferase] S-succinyldihydrolipoyllysine. 2-Oxoglutarate + Thiamin diphosphate <=> 3-Carboxy-1-hydroxypropyl-ThPP + CO2 (R00621, EC 1.2.4.2). Catalysed by 2-oxoglutarate dehydrogenase E1 component: sucA (CH47_2304). Then: 3-Carboxy-1-hydroxypropyl-ThPP + Enzyme N6-(lipoyl)lysine <=> [Dihydrolipoyllysine-residue succinyltransferase] S-succinyldihydrolipoyllysine + Thiamin diphosphate (R03316, EC 1.2.4.2). Catalysed by 2-oxoglutarate dehydrogenase E1 component: sucA. Alternatively: 2-Oxoglutarate + Enzyme N6-(lipoyl)lysine <=> [Dihydrolipoyllysine-residue succinyltransferase] S-succinyldihydrolipoyllysine + CO2 (R01700, EC 1.2.4.2). Catalysed by 2-oxoglutarate dehydrogenase E1 component: sucA.
5. [Dihydrolipoyllysine-residue succinyltransferase] S-succinyldihydrolipoyllysine <=> Succinyl-CoA + Enzyme N6-(dihydrolipoyl)lysine. Succinyl-CoA + Enzyme N6-(dihydrolipoyl)lysine <=> CoA + [Dihydrolipoyllysine-residue succinyltransferase] S-succinyldihydrolipoyllysine (R02570, EC 2.3.1.61). Catalysed by 2-oxoglutarate dehydrogenase E2 component (dihydrolipoamide succinyltransferase): sucB (CH47_2303).
6. Enzyme N6-(dihydrolipoyl)lysine <=> Enzyme N6-(lipoyl)lysine. Enzyme N6-(dihydrolipoyl)lysine + NAD+ <=> Enzyme N6-(lipoyl)lysine + NADH + H+ (R07618, EC 1.8.1.4). Catalysed by dihydrolipoyl dehydrogenase: lpdA (CH47_2783), CH47_3366.
7. Succinyl-CoA <=> Succinate. ATP + Succinate + CoA <=> ADP + Orthophosphate + Succinyl-CoA (R00405, EC 6.2.1.5). Catalysed by succinyl-CoA synthetase alpha subunit: sucD (CH47_2301); succinyl-CoA synthetase beta subunit: sucC (CH47_2302).
8. Succinate <=> Fumarate. Quinone + Succinate <=> Hydroquinone + Fumarate (R02164, EC 1.3.5.1). Catalysed by succinate dehydrogenase flavoprotein subunit: sdhA (CH47_2306); succinate dehydrogenase iron-sulfur subunit: sdhB (CH47_2305); succinate dehydrogenase cytochrome b subunit: sdhC (CH47_2308); succinate dehydrogenase membrane anchor subunit: sdhD (CH47_2307); succinate dehydrogenase flavoprotein subunit: frdA (CH47_3110); succinate dehydrogenase iron-sulfur subunit: frdB (CH47_3111); succinate dehydrogenase subunit C: frdC (CH47_3112); succinate dehydrogenase subunit D: frdD (CH47_3113).
9. Fumarate <=> (S)-Malate. (S)-Malate <=> Fumarate + H2O (R01082, EC 4.2.1.2). Catalysed by fumarate hydratase, class I: fumA (CH47_2671), fumB (CH47_3695); fumarate hydratase, class II: fumC (CH47_1452).
10. (S)-Malate <=> Oxaloacetate. (S)-Malate + NAD+ <=> Oxaloacetate + NADH + H+ (R00342, EC 1.1.1.37). Catalysed by malate dehydrogenase: mdh (CH47_3061).

Pyruvate oxidation, pyruvate => acetyl-CoA (module M00307, complete in this genome)
1. Pyruvate + Thiamin diphosphate => 2-(alpha-Hydroxyethyl)thiamine diphosphate. Pyruvate + Thiamin diphosphate <=> 2-(alpha-Hydroxyethyl)thiamine diphosphate + CO2 (R00014, EC 1.2.4.1). Catalysed by pyruvate dehydrogenase E1 component: aceE (CH47_2785).
2. 2-(alpha-Hydroxyethyl)thiamine diphosphate + Enzyme N6-(lipoyl)lysine <=> [Dihydrolipoyllysine-residue acetyltransferase] S-acetyldihydrolipoyllysine + Thiamin diphosphate (R03270, EC 1.2.4.1). Catalysed by pyruvate dehydrogenase E1 component: aceE.
3. [Dihydrolipoyllysine-residue acetyltransferase] S-acetyldihydrolipoyllysine <=> Acetyl-CoA + Enzyme N6-(dihydrolipoyl)lysine. Acetyl-CoA + Enzyme N6-(dihydrolipoyl)lysine <=> CoA + [Dihydrolipoyllysine-residue acetyltransferase] S-acetyldihydrolipoyllysine (R02569, EC 2.3.1.12). Catalysed by pyruvate dehydrogenase E2 component (dihydrolipoyllysine-residue acetyltransferase): aceF (CH47_2784).
Alternative to steps 1-3: Pyruvate => Acetyl-CoA. Pyruvate + CoA + NAD+ <=> Acetyl-CoA + CO2 + NADH + H+ (R00209, EC 1.2.1.104). Catalysed by pyruvate dehydrogenase E1 component: aceE; dihydrolipoyl dehydrogenase: lpdA, CH47_3366; pyruvate dehydrogenase E2 component (dihydrolipoyllysine-residue acetyltransferase): aceF. Alternatively: 2 Reduced ferredoxin + Acetyl-CoA + CO2 + 2 H+ <=> 2 Oxidized ferredoxin + Pyruvate + CoA (R01196, EC 1.2.7.1). Catalysed by pyruvate-ferredoxin/flavodoxin oxidoreductase: nifJ (CH47_1534). Alternatively: Pyruvate + CoA + Oxidized flavodoxin <=> Acetyl-CoA + CO2 + Reduced flavodoxin (R10866, EC 1.2.8.1). Catalysed by pyruvate-ferredoxin/flavodoxin oxidoreductase: nifJ.
4. Enzyme N6-(dihydrolipoyl)lysine <=> Enzyme N6-(lipoyl)lysine. Reaction R07618 (lpdA, CH47_3366), as in step 6 of module M00009.

Further reactions
Oxaloacetate => Phosphoenolpyruvate. ATP + Oxaloacetate <=> ADP + Phosphoenolpyruvate + CO2 (R00341, EC 4.1.1.49). Catalysed by phosphoenolpyruvate carboxykinase (ATP): pckA (CH47_3745).

Compounds on the reference map, across all species
Pyruvate; Acetyl-CoA; 2-Oxoglutarate; Oxaloacetate; Succinate; Thiamin diphosphate; Phosphoenolpyruvate; Succinyl-CoA; Fumarate; (S)-Malate; Citrate; Isocitrate; cis-Aconitate; 2-(alpha-Hydroxyethyl)thiamine diphosphate; Oxalosuccinate; 3-Carboxy-1-hydroxypropyl-ThPP; Enzyme N6-(lipoyl)lysine; Enzyme N6-(dihydrolipoyl)lysine; [Dihydrolipoyllysine-residue succinyltransferase] S-succinyldihydrolipoyllysine; [Dihydrolipoyllysine-residue acetyltransferase] S-acetyldihydrolipoyllysine

Modules complete in this genome
Citrate cycle, first carbon oxidation, oxaloacetate => 2-oxoglutarate (M00010)
Citrate cycle, second carbon oxidation, 2-oxoglutarate => oxaloacetate (M00011)
Gluconeogenesis, oxaloacetate => fructose-6P (M00003)
Citrate cycle (TCA cycle, Krebs cycle) (M00009)
Pyruvate oxidation, pyruvate => acetyl-CoA (M00307)

Related pathways
Glycolysis / Gluconeogenesis; Ascorbate and aldarate metabolism; Fatty acid biosynthesis; Fatty acid degradation; Oxidative phosphorylation; Arginine biosynthesis; Alanine, aspartate and glutamate metabolism; Valine, leucine and isoleucine degradation; Tyrosine metabolism; D-Amino acid metabolism; Glyoxylate and dicarboxylate metabolism
